Clostridium_tyrobutyricum_UC7086_SEED_model (marcelo-nd/bacarena_DF): Pantothenate and CoA biosynthesis
Organism: Clostridium tyrobutyricum UC7086
11 reactions and 11 genes.
The model file names no subsystems; reactions are grouped by the subsystem or pathway that their identifiers have in BiGG, VMH, KEGG or MetaCyc, so a group may be only a fragment of its pathway.

1. CoA:apo-[acyl-carrier-protein] pantetheinephosphotransferase, EC 2.7.8.-, 2.7.8.7
   CoA + apo-ACP ⇌ Adenosine 3-5-bisphosphate + ACP  (cytosol_0)
   Genes: fig|1212547.3.peg.891

2. ATP:pantothenate 4'-phosphotransferase, EC 2.7.1.33
   ATP + PAN ⇌ ADP + H+ + 4-phosphopantothenate  (cytosol_0)
   Genes: fig|1212547.3.peg.2836

3. 4 Phosphopantothenate L cysteine ligase, EC 6.3.2.5
   CTP + L-Cysteine + 4-phosphopantothenate → PPi + CMP + 2 H+ + (R)-4'-Phosphopantothenoyl-L-cysteine  (cytosol_0)
   Genes: fig|1212547.3.peg.266

4. N-[(R)-4'-Phosphopantothenoyl]-L-cysteine carboxy-lyase, EC 4.1.1.36
   H+ + (R)-4'-Phosphopantothenoyl-L-cysteine → CO2 + Phosphopantetheine  (cytosol_0)
   Genes: fig|1212547.3.peg.266 and fig|1212547.3.peg.266

5. ATP:pantetheine-4'-phosphate adenylyltransferase, EC 2.7.7.3
   ATP + Phosphopantetheine ⇌ PPi + Dephospho-CoA  (cytosol_0)
   Genes: fig|1212547.3.peg.248 or fig|1212547.3.peg.2299

6. ATP:dephospho-CoA 3'-phosphotransferase, EC 2.7.1.24
   ATP + Dephospho-CoA → ADP + CoA + H+  (cytosol_0)
   Genes: fig|1212547.3.peg.829

7. 4 Phosphopantothenate L cysteine ligase, EC 6.3.2.5, 6.3.2.51
   ATP + L-Cysteine + 4-phosphopantothenate → PPi + AMP + 2 H+ + (R)-4'-Phosphopantothenoyl-L-cysteine  (cytosol_0)
   Genes: fig|1212547.3.peg.266

8. Pantoate NADP 2 oxidoreductase, EC 1.1.1.169
   NADP + Pantoate ⇌ NADPH + H+ + 2-Dehydropantoate  (cytosol_0)
   Genes: fig|1212547.3.peg.1414 or fig|1212547.3.peg.2952 or fig|1212547.3.peg.2952

9. 5 10 Methylenetetrahydrofolate 3 methyl 2 oxobutanoate hydroxymethyltransferase, EC 2.1.2.11
   H2O + 3-Methyl-2-oxobutanoate + 5-10-Methylenetetrahydrofolate ⇌ Tetrahydrofolate + 2-Dehydropantoate  (cytosol_0)
   Genes: fig|1212547.3.peg.1437 or fig|1212547.3.peg.915

10. 2,3-Dihydroxy-3-methylbutanoate:NADP+ oxidoreductase (isomerizing), EC 1.1.1.86
   NADPH + H+ + ALCTT ⇌ NADP + 2,3-Dihydroxy-isovalerate  (cytosol_0)
   Genes: fig|1212547.3.peg.1414 or fig|1212547.3.peg.1414

11. 2,3-Dihydroxy-3-methylbutanoate hydro-lyase, EC 4.2.1.9
   2,3-Dihydroxy-isovalerate → H2O + 3-Methyl-2-oxobutanoate  (cytosol_0)
   Genes: fig|1212547.3.peg.1412